# De Novo Triacylglycerol Biosynthesis TG(20:0/20:0/a-15:0) (SMP0101904, PW102944)

Organism: Mus musculus
Category: Metabolite Pathway / Metabolic
Propagated by homology from SMP0033780

## Summary
A triglyceride (TG, triacylglycerol, TAG, or triacylglyceride) is an ester derived from glycerol and three fatty acids. Triglycerides are the main constituents of body fat in humans and other animals, as well as vegetable fat. They are also present in the blood to enable the bidirectional transference of adipose fat and blood glucose from the liver, and are a major component of human skin oils (Wikipedia). De novo biosynthesis of triglycerides is also known as the phosphatidic acid pathway, and it is mainly associated with the liver and adipose tissue. All membrane-localized enzymes are coloured dark green in the image. First, dihydroxyacetone phosphate (or glycerone phosphate) from glycolysis is used by the cytosolic enzyme glycerol-3-phosphate dehydrogenase [NAD(+)] to synthesize sn-glycerol 3-phosphate. Second, the mitochondrial outer membrane enzyme glycerol-3-phosphate acyltransferase esterifies an acyl-group to the sn-1 position of sn-glycerol 3-phosphate to form 1-acyl-sn-glycerol 3-phosphate (lysophosphatidic acid or LPA). The next three steps are localized to the endoplasmic reticulum membrane. The enzyme 1-acyl-sn-glycerol-3-phosphate acyltransferase converts LPA into phosphatidic acid (1,2-diacyl-sn-glycerol 3-phosphate) by esterifying an acyl-group to the sn-2 position of the glycerol backbone. Next, magnesium-dependent phosphatidate phosphatase catalyzes the conversion of phosphatidic acid into diacylglycerol. Last, the enzyme diacylglycerol O-acyltransferase synthesizes triacylglycerol from diacylglycerol and a fatty acyl-CoA.

## Proteins
Diacylglycerol O-acyltransferase 1 (Dgat1, Q9Z2A7); Glycerol-3-phosphate acyltransferase 1, mitochondrial (Gpam, Q61586); Phosphatidate phosphatase LPIN1 (Lpin1, Q91ZP3); 1-acyl-sn-glycerol-3-phosphate acyltransferase beta (Agpat2, Q8K3K7); Glycerol-3-phosphate dehydrogenase [NAD(+)], cytoplasmic (Gpd1, P13707)

## Metabolites
Anteisopentadecanoyl-CoA; Coenzyme A; DG(20:0/20:0/0:0); Dihydroxyacetone phosphate; Eicosanoyl-CoA; Glycerol 3-phosphate; Hydrogen Ion; LPA(20:0/0:0); NAD; NADH; PA(20:0/20:0); Phosphate; TG(20:0/20:0/a-15:0); Water

## Reactions and transport
1. NADH + Dihydroxyacetone phosphate + Hydrogen Ion => NAD + Glycerol 3-phosphate; enzyme: Glycerol-3-phosphate dehydrogenase [NAD(+)], cytoplasmic (Gpd1)
2. Eicosanoyl-CoA + Glycerol 3-phosphate => Coenzyme A + LPA(20:0/0:0); enzyme: Glycerol-3-phosphate acyltransferase 1, mitochondrial (Gpam)
3. Transport: LPA(20:0/0:0) [Mitochondrial Outer Membrane] => LPA(20:0/0:0) [Endoplasmic Reticulum Membrane]
4. Eicosanoyl-CoA + LPA(20:0/0:0) => Coenzyme A + PA(20:0/20:0); enzyme: 1-acyl-sn-glycerol-3-phosphate acyltransferase beta (Agpat2)
5. Water + PA(20:0/20:0) => DG(20:0/20:0/0:0) + Phosphate; enzyme: Phosphatidate phosphatase LPIN1 (Lpin1)
6. Anteisopentadecanoyl-CoA + DG(20:0/20:0/0:0) => Coenzyme A + TG(20:0/20:0/a-15:0); enzyme: Diacylglycerol O-acyltransferase 1 (Dgat1)

## Linked pathways
Glycolysis via Dihydroxyacetone phosphate

## References
PMID 8944226, PMID 3027100, PMID 3755721, PMID 3015943, PMID 11792863, PMID 11138012, PMID 16141072